One carbon pool by folate in Loigolactobacillus coryniformis subsp. torquens DSM 20004 = KCTC 3535
Subsystem of 1423822.8 (Tjmoutinho/Lactobacillus), a genome-scale metabolic model of Loigolactobacillus coryniformis subsp. torquens DSM 20004 = KCTC 3535. It holds 12 reactions and 9 genes.
The model file names no subsystems; reactions are grouped by the subsystem or pathway that their identifiers have in BiGG, VMH, KEGG or MetaCyc, so a group may be only a fragment of its pathway.

reaction | equation | compartment | EC | gene rule | PMID
5-methyltetrahydrofolate:NADP+ oxidoreductase | NADP + 5-Methyltetrahydrofolate ⇌ NADPH + H+ + 5-10-Methylenetetrahydrofolate | cytosol | 1.5.1.20 | 1423822_._8_._peg_._375 | -
5,10-methylenetetrahydrofolate:NADP+ oxidoreductase | NADP + 5-10-Methylenetetrahydrofolate ⇌ NADPH + 5-10-Methenyltetrahydrofolate | cytosol | 1.5.1.5 | (1423822_._8_._peg_._1810 or 1423822_._8_._peg_._620) and (1423822_._8_._peg_._1810 or 1423822_._8_._peg_._620) | -
5,10-Methenyltetrahydrofolate 5-hydrolase(decyclizing) | H2O + 5-10-Methenyltetrahydrofolate ⇌ H+ + 10-Formyltetrahydrofolate | cytosol | 3.5.4.9 | 1423822_._8_._peg_._1646 or ((1423822_._8_._peg_._1810 or 1423822_._8_._peg_._620) and (1423822_._8_._peg_._1810 or 1423822_._8_._peg_._620)) | -
Formate:tetrahydrofolate ligase (ADP-forming) | ATP + Formate + Tetrahydrofolate ⇌ ADP + Phosphate + 10-Formyltetrahydrofolate | cytosol | 6.3.4.3 | 1423822_._8_._peg_._1646 | -
5-Formiminotetrahydrofolate ammonia-lyase (cyclizing) | NH3 + 5-10-Methenyltetrahydrofolate → 2 H+ + 5-Formiminotetrahydrofolate | cytosol | 4.3.1.4 | 1423822_._8_._peg_._619 | -
rxn03005 | 2 H+ + Tetrahydrofolate + N-Formyl-GAR ⇌ H2O + 5-10-Methenyltetrahydrofolate + GAR | cytosol | 2.1.2.2 | 1423822_._8_._peg_._1417 | -
S-Aminomethyldihydrolipoylprotein:(6S)-tetrahydrofolate aminomethyltransferase (ammonia-forming) | H2O + 5-10-Methenyltetrahydrofolate ⇌ H+ + 5-Formyltetrahydrofolate | cytosol | 2.1.2.10 | 1423822_._8_._peg_._1417 | -
5-Formyltetrahydrofolate:L-glutamate N-formiminotransferase | L-Glutamate + 5-Formyltetrahydrofolate ⇌ H+ + Tetrahydrofolate + N-Formyl-L-glutamate | cytosol | 2.1.2.5 | 1423822_._8_._peg_._1797 | -
5,6,7,8-Tetrahydrofolate:NADP+ oxidoreductase | NADP + Tetrahydrofolate ⇌ NADPH + H+ + Dihydrofolate | cytosol | 1.5.1.3 | 1423822_._8_._peg_._1600 | -
Dihydrofolate:NADP+ oxidoreductase | NADP + Dihydrofolate ⇌ NADPH + H+ + Folate | cytosol | 1.5.1.3 | 1423822_._8_._peg_._1600 | -
5-Formyltetrahydrofolate cyclo-ligase (ADP-forming) | ATP + 5-Formyltetrahydrofolate → ADP + Phosphate + 5-10-Methenyltetrahydrofolate | cytosol | 6.3.3.2 | 1423822_._8_._peg_._1832 | -
5-methyltetrahydrofolate:NAD+ oxidoreductase | NAD + 5-Methyltetrahydrofolate ⇌ NADH + H+ + 5-10-Methylenetetrahydrofolate | cytosol | 1.5.1.20 | 1423822_._8_._peg_._375 | -

Genes: 1423822_._8_._peg_._375, 1423822_._8_._peg_._1810, 1423822_._8_._peg_._620, 1423822_._8_._peg_._1797, 1423822_._8_._peg_._1646, 1423822_._8_._peg_._619, 1423822_._8_._peg_._1832, 1423822_._8_._peg_._1417, 1423822_._8_._peg_._1600